Phosphonate and phosphinate metabolism in Delftia acidovorans (strain DSM 14801 / SPH-1)
Subsystem of Path2Models BMID000000141822, a genome-scale metabolic model of Delftia acidovorans (strain DSM 14801 / SPH-1). It holds 4 reactions and 5 genes.
The model assigns no subsystems; reactions are grouped by the KEGG pathway of their KEGG reaction, so a group may be only a fragment of its pathway. Arrows are two-way because the pipeline did not curate directions.

reaction | equation | compartment | EC | gene rule | PMID
Phosphonoacetate phosphonohydrolase | H2O + hydrogen phosphonatoacetate(2-) <=> H(+) + acetate + phosphate | intracellular | 3.11.1.2 | DACI_RS01200 [Daci_0240] | -
2-Phosphonoacetaldehyde phosphonohydrolase | H2O + phosphonoacetaldehyde <=> H(+) + acetaldehyde + phosphate | intracellular | 3.11.1.1 | phnX [Daci_2412] or MetaCyc_GHK3_2439_MONOMER | -
acetyl-CoA:demethylphosphinothricin N-acetyltransferase | H(+) + CoA + N-acetyl demethylphosphinothricin <=> acetyl-CoA(4-) + demethyl-phosphinothricin | intracellular | 2.3.1.- | DACI_RS27040 [Daci_5346] | -
R04249 | (2-aminoethyl)phosphonic acid zwitterion <=> 1-hydroxy-2-aminoethylphosphonic acid | intracellular | 1.1.99.- | DACI_RS06075 [Daci_1199] | -

Genes: DACI_RS01200, phnX, MetaCyc_GHK3_2439_MONOMER, DACI_RS27040, DACI_RS06075